Cardiolipin Biosynthesis CL(18:2(9Z,12Z)/18:2(9Z,12Z)/18:1(9Z)/18:1(9Z)) (SMP0029399, PW030276)

Organism: Homo sapiens
Category: Metabolic

Reactions
1. NADH + Dihydroxyacetone phosphate + Hydrogen Ion => NAD + Glycerol 3-phosphate; catalyst: Glycerol-3-phosphate dehydrogenase [NAD(+)], cytoplasmic (GPD1)
2. Linoleoyl-CoA + Glycerol 3-phosphate => Coenzyme A + LPA(18:2(9Z,12Z)/0:0); catalyst: Glycerol-3-phosphate acyltransferase 1, mitochondrial (GPAM)
3. Linoleoyl-CoA + LPA(18:2(9Z,12Z)/0:0) => Coenzyme A + PA(18:2(9Z,12Z)/18:2(9Z,12Z)); catalyst: 1-acyl-sn-glycerol-3-phosphate acyltransferase epsilon (AGPAT5)
4. Cytidine triphosphate + PA(18:2(9Z,12Z)/18:2(9Z,12Z)) => CDP-DG(18:2(9Z,12Z)/18:2(9Z,12Z)) + Pyrophosphate; catalyst: Phosphatidate cytidylyltransferase 2 (CDS2); EC 2.7.7.41
5. CDP-DG(18:2(9Z,12Z)/18:2(9Z,12Z)) + Glycerol 3-phosphate => Cytidine monophosphate + PGP(18:2(9Z,12Z)/18:2(9Z,12Z)); catalyst: CDP-diacylglycerol--glycerol-3-phosphate 3-phosphatidyltransferase, mitochondrial (PGS1); EC 2.7.8.5
6. Water + PGP(18:2(9Z,12Z)/18:2(9Z,12Z)) => Phosphate + PG(18:2(9Z,12Z)/18:2(9Z,12Z)); catalyst: Phosphatidylglycerophosphatase and protein-tyrosine phosphatase 1 (PTPMT1)
7. CDP-DG(18:1(9Z)/18:1(9Z)) + PG(18:2(9Z,12Z)/18:2(9Z,12Z)) => Cytidine monophosphate + CL(18:2(9Z,12Z)/18:2(9Z,12Z)/18:1(9Z)/18:1(9Z)); catalyst: Cardiolipin synthase (CRLS1)

Linked pathways
Glycolysis via Dihydroxyacetone phosphate

Proteins
Phosphatidate cytidylyltransferase 2 (CDS2, O95674); Cardiolipin synthase (CRLS1, Q9UJA2); CDP-diacylglycerol--glycerol-3-phosphate 3-phosphatidyltransferase, mitochondrial (PGS1, Q32NB8); Glycerol-3-phosphate acyltransferase 1, mitochondrial (GPAM, Q9HCL2); Glycerol-3-phosphate dehydrogenase [NAD(+)], cytoplasmic (GPD1, P21695); Phosphatidylglycerophosphatase and protein-tyrosine phosphatase 1 (PTPMT1, Q8WUK0); 1-acyl-sn-glycerol-3-phosphate acyltransferase epsilon (AGPAT5, Q9NUQ2)

Metabolites
CDP-DG(18:1(9Z)/18:1(9Z)); CDP-DG(18:2(9Z,12Z)/18:2(9Z,12Z)); CL(18:2(9Z,12Z)/18:2(9Z,12Z)/18:1(9Z)/18:1(9Z)); Coenzyme A; Cytidine monophosphate; Cytidine triphosphate; Dihydroxyacetone phosphate; Glycerol 3-phosphate; Hydrogen Ion; LPA(18:2(9Z,12Z)/0:0); Linoleoyl-CoA; NAD; NADH; PA(18:2(9Z,12Z)/18:2(9Z,12Z)); PG(18:2(9Z,12Z)/18:2(9Z,12Z)); PGP(18:2(9Z,12Z)/18:2(9Z,12Z)); Phosphate; Pyrophosphate; Water

Summary
Cardiolipin (CL) is an important component of the inner mitochondrial membrane where it constitutes about 20% of the total lipid composition. It is essential for the optimal function of numerous enzymes that are involved in mitochondrial energy metabolism. (Wikipedia) Cardiolipin biosynthesis occurs mainly in the mitochondria, but there also exists an alternative synthesis route for CDP-diacylglycerol that takes place in the endoplasmic reticulum. This second route may supplement this pathway. All membrane-localized enzymes are coloured dark green in the image. First, dihydroxyacetone phosphate (or glycerone phosphate) from glycolysis is used by the cytosolic enzyme glycerol-3-phosphate dehydrogenase [NAD(+)] to synthesize sn-glycerol 3-phosphate. Second, the mitochondrial outer membrane enzyme glycerol-3-phosphate acyltransferase esterifies an acyl-group to the sn-1 position of sn-glycerol 3-phosphate to form 1-acyl-sn-glycerol 3-phosphate (lysophosphatidic acid or LPA). Third, the enzyme 1-acyl-sn-glycerol-3-phosphate acyltransferase converts LPA into phosphatidic acid (PA or 1,2-diacyl-sn-glycerol 3-phosphate) by esterifying an acyl-group to the sn-2 position of the glycerol backbone. PA is then transferred to the inner mitochondrial membrane to continue cardiolipin synthesis. Fourth, magnesium-dependent phosphatidate cytidylyltransferase catalyzes the conversion of PA into CDP-diacylglycerol. Fifth, CDP-diacylglycerol--glycerol-3-phosphate 3-phosphatidyltransferase synthesizes phosphatidylglycerophosphate (PGP). Sixth, phosphatidylglycerophosphatase and protein-tyrosine phosphatase dephosphorylates PGP to form phosphatidylglycerol (PG). Last, cardiolipin synthase catalyzes the synthesis of cardiolipin by transferring a phosphatidyl group from a second CDP-diacylglycerol to PG. It requires a divalent metal cation cofactor.

References
PMID 16678169, PMID 21173190, PMID 22409430, PMID 18238778, PMID 16460752, PMID 24549054, PMID 7772607, PMID 14702039, PMID 17974005